One subsystem of blankName (saracardoso/Metabolic_Models), a genome-scale metabolic model of Homo sapiens: 230 reactions and 97 genes (part 2 of 2).

reaction | equation | compartment | EC | gene rule | PMID
MAR01685 | 5beta-cholestane-3alpha,7alpha,26-triol + NADP+ -> 3alpha,7alpha-dihydroxy-5beta-cholestan-26-al + H+ + NADPH | mitochondria | 1.14.13.15 | CYP27A1 | 1708392, 9660774 Closed in the default model.
MAR01693 | 3alpha,7alpha-dihydroxy-5beta-cholestan-26-al + NADPH + O2 -> 3alpha,7alpha-dihydroxy-5beta-cholestanate + H2O + NADP+ | mitochondria | 1.14.13.15 | CYP27A1 | 1708392, 9660774 Closed in the default model.
RE1807M | 3alpha,7alpha-dihydroxy-5beta-cholestan-26-al + H2O + NADP+ -> 3alpha,7alpha-dihydroxy-5beta-cholestanate + 2 H+ + NADPH | mitochondria | 1.14.13.67 | CYP27A1 | 9660774 Closed in the default model.
5-Beta-Cytochrome P450, Family 27, Subfamily A, Polypeptide 1 | 5beta-cholestane-3alpha,7alpha,26-triol + H+ + NADPH + O2 -> 3alpha,7alpha-dihydroxy-5beta-cholestan-26-al + 2 H2O + NADP+ | mitochondria | 1.14.13.15 | CYP27A1 | - Closed in the default model.
RE1804M | 5beta-cholestane-3alpha,7alpha,26-triol + NAD+ -> 3alpha,7alpha-dihydroxy-5beta-cholestan-26-al + H+ + NADH | mitochondria | 1.5.3.11 | CYP27A1 | 9660774 Closed in the default model.
MAR01687 | 5beta-cholestane-3alpha,7alpha-diol + H+ + NADPH + O2 -> 5beta-cholestane-3alpha,7alpha,27-triol + H2O + NADP+ | mitochondria | 1.14.15.15 | CYP27A1 | 11454857 Closed in the default model.
MAR01689 | 5beta-cholestane-3alpha,7alpha,27-triol + NAD+ -> 3alpha,7alpha-dihydroxy-5beta-cholestan-27-al + H+ + NADH | mitochondria | 1.14.15.15 | CYP27A1 | 9660774 Closed in the default model.
MAR01691 | 3alpha,7alpha-dihydroxy-5beta-cholestan-27-al + H2O + NADP+ -> 3alpha,7alpha-dihydroxy-5beta-cholestanate + 2 H+ + NADPH | mitochondria | 1.14.13.15 | CYP27A1 | 9660774 Closed in the default model.
MAR01699 | 3alpha,7alpha-dihydroxy-5beta-cholestanate + ATP + CoA -> 25(R)DHCA-CoA + AMP + PPi | endoplasmic reticulum | 6.2.1.28, 6.2.1.7 | SLC27A5 or SLC27A2 | 10198260, 12543708, 3183523 Closed in the default model.
MAR01700 | 3alpha,7alpha-dihydroxy-5beta-cholestanate + ATP + CoA -> 25(R)DHCA-CoA + AMP + PPi | peroxisome | 6.2.1.28, 6.2.1.7 | SLC27A5 or SLC27A2 | 10198260, 12543708, 3183523 Closed in the default model.
MAR01703 | 25(R)DHCA-CoA -> 25(S)DHCA-CoA | peroxisome | 5.1.99.4 | AMACR | 7649182, 11060344, 10655068 Closed in the default model.
MAR01704 | 25(S)DHCA-CoA + O2 -> 3alpha,7alpha-dihydroxy-5beta-cholest-24-enoyl-CoA + H2O2 | peroxisome | 1.17.99.3 | ACOX2 | 8943006, 8387517 Closed in the default model.
MAR01706 | 3alpha,7alpha-dihydroxy-5beta-cholest-24-enoyl-CoA + H2O -> (24R,25R)3alpha,7alpha,24-trihydroxy-5beta-cholestanoyl-CoA | peroxisome | 4.2.1.107 | ACAA1 and EHHADH and HSD17B4 | 8902629 Closed in the default model.
MAR01708 | (24R,25R)3alpha,7alpha,24-trihydroxy-5beta-cholestanoyl-CoA + NAD+ -> 3alpha,7alpha-dihydroxy-24-oxo-5beta-cholestanoyl coa + H+ + NADH | peroxisome | 4.2.1.107 | ACAA1 and EHHADH and HSD17B4 | 8902629 Closed in the default model.
MAR01710 | 3alpha,7alpha-dihydroxy-24-oxo-5beta-cholestanoyl coa + CoA -> chenodeoxycholoyl-CoA + propanoyl-CoA | peroxisome | 2.3.1.176, 2.3.1.154 | ACAA1 or SCP2 or MYO5B | 1703300, 10706581 Closed in the default model.
MAR01720 | chenodeoxycholoyl-CoA + taurine -> CoA + taurochenodeoxycholate | peroxisome | 2.3.1.65 | BAAT | 12810727, 6884990 Closed in the default model.
Bile Acid Coenzyme A: Amino Acid N-Acyltransferase | chenodeoxycholoyl-CoA + glycine -> CoA + glycochenodeoxycholate | peroxisome | 2.3.1.65 | BAAT | - Closed in the default model.
Hydroxysteroid (17-Beta) Dehydrogenase 4 | (24R,25R)3alpha,7alpha,24-trihydroxy-5beta-cholestanoyl-CoA + 2 H+ + 2 NADPH + O2 -> 3alpha,7alpha-dihydroxy-5beta-cholest-24-enoyl-CoA + 3 H2O + 2 NADP+ | peroxisome | - | HSD17B4 | -
Acyl-Coenzyme A Oxidase 2, Branched Chain | 3alpha,7alpha-dihydroxy-5beta-cholest-24-enoyl-CoA + FADH2 + 0.5 O2 -> (24R,25R)3alpha,7alpha,24-trihydroxy-5beta-cholestanoyl-CoA + FAD | peroxisome | 1.3.3.6 | ACOX2 | 11181649
Peroxisomal Thiolase 2 | 7 3alpha,7alpha-dihydroxy-5beta-cholest-24-enoyl-CoA + 3 CO2 + 8 CoA + 2 H2O -> 8 propanoyl-CoA + 7 Chenodeoxyglycocholoyl Coenzyme A | peroxisome | 2.7.7.4 | SCP2 | 1703300
Bile Acid Coenzyme A: Amino Acid N-Acyltransferase | glycine + Chenodeoxyglycocholoyl Coenzyme A -> CoA + glycochenodeoxycholate | peroxisome | 2.3.1.65 | BAAT | -
Alpha-Methylacyl Coenzyme A Racemase (Reductase) | 25(R)DHCA-CoA + 0.5 O2 -> 3alpha,7alpha-dihydroxy-5beta-cholest-24-enoyl-CoA + H2O | peroxisome | 5.1.99.4 | AMACR | -
Propionyl Coenzyme A C2-Trimethyltridecanoyltransferase | 25(R)DHCA-CoA + CoA + O2 -> chenodeoxycholoyl-CoA + H2O + propanoyl-CoA | peroxisome | 2.3.1.154 | SCP2 | 10706581
MAR01727 | AMP + chenodeoxycholoyl-CoA + PPi <-> ATP + chenodiol + CoA | endoplasmic reticulum | 6.2.1.7 | SLC27A5 or SLC27A2 | 10749848, 10884298, 15026425, 438652, 6173037
MAR01735 | cholesterol + H+ + NADPH + O2 -> 24-hydroxycholesterol + H2O + NADP+ | cytosol | 1.14.13.98 | CYP46A1 | 14640697, 10377398
MAR01737 | 24-hydroxycholesterol + H+ + NADPH + O2 -> cholest-5-ene-3beta,7alpha,24(S)-triol + H2O + NADP+ | cytosol | 1.14.13.99 | CYP39A1 | 10748047 Closed in the default model.
MAR01738 | cholest-5-ene-3beta,7alpha,24(S)-triol + NAD+ -> 4-cholesten-7alpha,24(S)-diol-3-one + H+ + NADH | cytosol | 1.1.1.181 | HSD3B7 | 12679481, 11067870 Closed in the default model.
MAR01739 | 4-cholesten-7alpha,24(S)-diol-3-one + H+ + NADPH + O2 -> 4-cholesten-7alpha,12alpha,24(S)-triol-3-one + H2O + NADP+ | cytosol | 1.14.13.95 | CYP8B1 | 10051404 Closed in the default model.
MAR01740 | 4-cholesten-7alpha,12alpha,24(S)-triol-3-one + H+ + NADPH -> 5beta-cholestan-7alpha,12alpha,24(S)-triol-3-one + NADP+ | cytosol | 1.3.1.3 | AKR1D1 | 7508385 Closed in the default model.
MAR01742 | 5beta-cholestan-7alpha,12alpha,24(S)-triol-3-one + H+ + NADPH -> 5beta-cholestan-3alpha,7alpha,12alpha,24(S)-tetrol + NADP+ | cytosol | 1.1.1.50 | AKR1C4 | 11158055 Closed in the default model.
MAR01741 | 4-cholesten-7alpha,24(S)-diol-3-one + H+ + NADPH -> 5beta-cholestan-7alpha,24(S)-diol-3-one + NADP+ | cytosol | 1.3.1.3 | AKR1D1 | 7508385 Closed in the default model.
MAR01743 | 5beta-cholestan-7alpha,24(S)-diol-3-one + H+ + NADPH -> 5beta-cholestan-3alpha,7alpha,24(S)-triol + NADP+ | cytosol | 1.1.1.50 | AKR1C4 | 11158055 Closed in the default model.
MAR01746 | 5beta-cholestan-3alpha,7alpha,12alpha,24(S)-tetrol + H+ + NADPH + O2 -> 5beta-cholestan-3alpha,7alpha,12alpha,24(S),27-pentol + H2O + NADP+ | mitochondria | 1.14.13.15 | CYP27A1 | 1708392, 2019602, 9660774 Closed in the default model.
MAR01748 | 5beta-cholestan-3alpha,7alpha,12alpha,24(S),27-pentol + H+ + NADPH + O2 -> 3alpha,7alpha,12alpha,24(S)-tetrahydroxy-5beta-cholestan-27-al + 2 H2O + NADP+ | mitochondria | 1.14.13.15 | CYP27A1 | 1708392, 9660774 Closed in the default model.
MAR01750 | 3alpha,7alpha,12alpha,24(S)-tetrahydroxy-5beta-cholestan-27-al + NADPH + O2 -> H2O + NADP+ + tetraHCA | mitochondria | 1.14.13.15 | CYP27A1 | 1708392, 9660774 Closed in the default model.
MAR01747 | 5beta-cholestan-3alpha,7alpha,24(S)-triol + H+ + NADPH + O2 -> 5beta-cholestan-3alpha,7alpha,24(S),27-tetrol + H2O + NADP+ | mitochondria | 1.14.13.15 | CYP27A1 | 1708392, 2019602, 9660774 Closed in the default model.
MAR01749 | 5beta-cholestan-3alpha,7alpha,24(S),27-tetrol + H+ + NADPH + O2 -> 3alpha,7alpha,24(S)-trihydroxy-5beta-cholestan-27-al + 2 H2O + NADP+ | mitochondria | 1.14.13.15 | CYP27A1 | 1708392, 9660774 Closed in the default model.
MAR01751 | 3alpha,7alpha,24(S)-trihydroxy-5beta-cholestan-27-al + NADPH + O2 -> 3,7,24THCA + H2O + NADP+ | mitochondria | 1.14.13.15 | CYP27A1 | 1708392, 9660774 Closed in the default model.
MAR01754 | ATP + CoA + tetraHCA -> 25(R)TetraHCA-CoA + AMP + PPi | cytosol | 6.2.1.7 | SLC27A5 or SLC27A2 | 10479480, 10749848, 11980911 Closed in the default model.
MAR01756 | 3,7,24THCA + ATP + CoA -> 3,7,24THCA-CoA + AMP + PPi | cytosol | 6.2.1.7 | SLC27A5 or SLC27A2 | 10479480, 10749848, 11980911 Closed in the default model.
MAR01760 | 25(R)TetraHCA-CoA -> (24R,25R)3alpha,7alpha,12alpha,24-tetrahydroxy-5beta-cholestanoyl-CoA | peroxisome | 5.1.99.4 | AMACR | 7649182, 11060344, 10655068 Closed in the default model.
MAR01761 | 3,7,24THCA-CoA -> (24R,25R)3alpha,7alpha,24-trihydroxy-5beta-cholestanoyl-CoA | peroxisome | 5.1.99.4 | AMACR | 7649182, 11060344, 10655068 Closed in the default model.
MAR01762 | cholesterol + H+ + NADPH + O2 -> 27-hydroxycholesterol + H2O + NADP+ | mitochondria | 1.14.13.15 | CYP27A1 | 1708392 Closed in the default model.
MAR01765 | 27-hydroxycholesterol + H+ + NADPH + O2 -> cholest-5-ene-3beta,7alpha,27-triol + H2O + NADP+ | cytosol | 1.14.13.100 | CYP7B1 | 10588945 Closed in the default model.
MAR01766 | cholest-5-ene-3beta,7alpha,27-triol + NAD+ -> 4-cholesten-7alpha,27-diol-3-one + H+ + NADH | cytosol | 1.1.1.181 | HSD3B7 | 12679481, 11067870 Closed in the default model.
MAR01767 | 4-cholesten-7alpha,27-diol-3-one + H+ + NADPH + O2 -> 4-cholesten-7alpha,12alpha,27-triol-3-one + H2O + NADP+ | cytosol | 1.14.13.95 | CYP8B1 | 10051404 Closed in the default model.
MAR01768 | 4-cholesten-7alpha,12alpha,27-triol-3-one + H+ + NADPH -> 5beta-cholestan-7alpha,12alpha,27-triol-3-one + NADP+ | cytosol | 1.3.1.3 | AKR1D1 | 7508385 Closed in the default model.
MAR01770 | 5beta-cholestan-7alpha,12alpha,27-triol-3-one + H+ + NADPH -> 5beta-cholestane-3alpha,7alpha,12alpha,26-tetrol + NADP+ | cytosol | 1.1.1.50 | AKR1C4 | 11158055 Closed in the default model.
MAR01769 | 4-cholesten-7alpha,27-diol-3-one + H+ + NADPH -> 5beta-cholestan-7alpha,27-diol-3-one + NADP+ | cytosol | 1.3.1.3 | AKR1D1 | 7508385 Closed in the default model.
MAR01771 | 5beta-cholestan-7alpha,27-diol-3-one + H+ + NADPH -> 5beta-cholestane-3alpha,7alpha,26-triol + NADP+ | cytosol | 1.1.1.50 | AKR1C4 | 11158055 Closed in the default model.
MAR01776 | cholesterol + H+ + NADPH + O2 -> 25-hydroxycholesterol + H2O + NADP+ | endoplasmic reticulum | 1.14.99.38 | CH25H | 9852097
MAR01777 | 25-hydroxycholesterol + H+ + NADPH + O2 -> cholest-5-ene-3beta,7alpha,25-triol + H2O + NADP+ | endoplasmic reticulum | 1.14.13.100 | CYP7B1 | 10588945 Closed in the default model.
MAR01781 | cholesterol + H+ + NADPH + O2 -> 20-hydroxycholesterol + H2O + NADP+ | endoplasmic reticulum | 1.14.99.38 | CH25H | 9852097
MAR01783 | 20-hydroxycholesterol + NAD+ -> 7alpha-hydroxycholest-4-en-3-one + H+ + NADH | endoplasmic reticulum | 1.1.1.145, 5.3.3.1 | HSD3B1 or HSD3B2 | 11067870, 11454857, 10599696, 1401999
MAR01784 | cholesterol + H+ + NADPH + O2 -> 26-hydroxycholesterol + H2O + NADP+ | mitochondria | 1.14.99.38 | CH25H | 9852097
RE2814M | 26-hydroxycholesterol + NAD+ <-> H+ + NADH + 7alpha-hydroxycholest-4-en-3-one | mitochondria | 3.5.1.14 | - | -
Steroid Delta-Isomerase | NAD+ + 20-hydroxycholesterol <-> H+ + NADH + 7alpha-hydroxycholest-4-en-3-one | mitochondria | 5.3.3.1 | HSD3B1 or HSD3B2 | 10599696, 11067870, 11454857, 1401999
MAR01785 | cholesterol + H+ + NADPH + O2 -> 26-hydroxycholesterol + H2O + NADP+ | endoplasmic reticulum | 1.14.99.38 | CH25H | 9852097
MAR01787 | 26-hydroxycholesterol + NAD+ -> 7alpha-hydroxycholest-4-en-3-one + H+ + NADH | endoplasmic reticulum | - | - | - Closed in the default model.
Oxysterol 7Alpha-Hydroxylase | 26-hydroxycholesterol + H+ + NADPH + O2 -> H2O + NADP+ + cholest-5-ene-3beta,7alpha,27-triol | endoplasmic reticulum | - | CYP7B1 | - Closed in the default model.
MAR01786 | cholesterol + H+ + NADPH + O2 -> 26-hydroxycholesterol + H2O + NADP+ | cytosol | 1.14.99.38 | CH25H | 9852097
MAR01797 | 26-hydroxycholesterol + H+ + NADPH + O2 -> cholest-5-ene-3beta,7alpha,27-triol + H2O + NADP+ | cytosol | 1.14.13.- | CYP2E1 or CYP27A1 | 11181760, 11067870, 11454857 Closed in the default model.
MAR01802 | 5beta-cholestan-3alpha,7alpha,12alpha-triol + H+ + NADPH + O2 -> 5beta-cholestane-3alpha,7alpha,12alpha,27-tetraol + H2O + NADP+ | mitochondria | 1.14.13.- | CYP2E1 or CYP27A1 | 9660774, 9660774, 9210654 Closed in the default model.
MAR01810 | 5beta-cholestan-3alpha,7alpha,12alpha-triol + H+ + NADPH + O2 -> 5beta-cholestane-3alpha,7alpha,12alpha,25-tetrol + H2O + NADP+ | endoplasmic reticulum | 1.14.13.67 | CYP3A4 | 11454857, 9931427, 10706592
MAR01811 | 5beta-cholestane-3alpha,7alpha,12alpha,25-tetrol + H+ + NADPH + O2 -> 5beta-cholestane-3alpha,7alpha,12alpha,24s,25-pentol + H2O + NADP+ | endoplasmic reticulum | 1.14.13.15 | CYP27A1 | 11454857
MAR01813 | 3alpha,7alpha,12alpha,25-tetrahydroxy-5beta-cholestane-24-one + H+ + NADPH <-> 5beta-cholestane-3alpha,7alpha,12alpha,24s,25-pentol + NADP+ | endoplasmic reticulum | 1.1.1.- | HSD17B14 or HSD3B7 or DHRS2 or HTATIP2 or RDH10 or MDH1B or RDH12 or CBR4 or CTBP1 or RDH13 or BDH2 or HSD11B1L or SDR9C7 or SDR16C5 or HSD11B2 or SDR42E2 or SDR42E1 or WWOX or AKR1C1 or ADH5 or AKR1B10 or HSD17B11 or AKR1C4 or HSD17B8 or AKR1B15 or RDH14 | 9931427, 10706592
MAR01831 | cholate + H2O + NADP+ -> 3alpha,12alpha-dihydroxy-5beta-cholanate + H+ + NADPH + O2 | endoplasmic reticulum | 1.14.13.17 | CYP7A1 | 12393855, 11344576 Closed in the default model.
MAR01833 | 3alpha,12alpha-dihydroxy-5beta-cholanate + ATP + CoA -> AMP + deoxycholoyl-CoA + PPi | endoplasmic reticulum | 6.2.1.7 | SLC27A5 or SLC27A2 | 6639941 Closed in the default model.
UDP-Glucuronosyltransferase (UGT) ER (deoxycholic acid) | 3alpha,12alpha-dihydroxy-5beta-cholanate + UDP-glucuronate -> UDP + Deoxycholic acid-24glucuronide, CDA-24G | endoplasmic reticulum | 2.4.1.17 | UGT2B7 or UGT2A1 | 23756265, 21995321 Closed in the default model.
UDP-Glucuronosyltransferase (UGT) ER (deoxycholic acid) | 3alpha,12alpha-dihydroxy-5beta-cholanate + UDP-glucuronate -> UDP + Deoxycholic acid-3glucuronide, CDA-3G | endoplasmic reticulum | 2.4.1.17 | UGT2B7 or UGT2A1 | 23756265, 21995321 Closed in the default model.
MAR01840 | H+ + lithocholate + NADPH + O2 -> 3alpha,12alpha-dihydroxy-5beta-cholanate + H2O + NADP+ | endoplasmic reticulum | 1.14.13.95 | CYP8B1 | 11980911 Closed in the default model.
MAR01842 | AMP + H+ + PPi + taurolithocholate -> ATP + lithocholate + taurine | peroxisome | 6.2.1.-, 2.3.1.65 | BAAT | 11980911, 11980911 Closed in the default model.
MAR01846 | glycolithocholate + PAPS -> H+ + PAP + sulfoglycolithocholate | cytosol | 2.8.2.14 | SULT2A1 | -
MAR03908 | cysteine + O2 -> 3-sulfinoalanine + 2 H+ | cytosol | 1.13.11.20 | CDO1 | 7524679
MAR03910 | 3-sulfinoalanine + 2 H+ -> CO2 + hypotaurine | cytosol | 4.1.1.15, 4.1.1.29 | GAD1 or GAD2 or CSAD | 1516767, 6128735, 6956856 Closed in the default model.
MAR08063 | 2 3-sulfinoalanine + 2 H+ + O2 -> 2 L-cysteate | cytosol | - | - | -
MAR08065 | H+ + L-cysteate -> CO2 + taurine | cytosol | 4.1.1.15, 4.1.1.29 | GAD1 or GAD2 or CSAD | - Closed in the default model.
MAR04679 | cysteamine + O2 -> H+ + hypotaurine | cytosol | 1.13.11.19 | ADO | 17153586, 17581819, 3657558
MAR08064 | 2 3-sulfinoalanine + 2 H+ + O2 -> 2 L-cysteate | mitochondria | - | - | -
Cytochrome P450, Family 46, Subfamily A, Polypeptide 1 | cholesterol + H+ + NADPH + O2 -> H2O + NADP+ + 24-hydroxycholesterol | endoplasmic reticulum | - | CYP46A1 | - Closed in the default model.
Oxysterol 7-Alpha-Hydroxylase | H+ + NADPH + O2 + 24-hydroxycholesterol -> H2O + NADP+ + cholest-5-ene-3beta,7alpha,24(S)-triol | endoplasmic reticulum | 1.14.13.15 | CYP39A1 | - Closed in the default model.
3Alpha-Hydroxysteroid 3-Dehydrogenase (Si-Specific) | 5beta-cholestane-3alpha,7alpha-diol + 2 NADP+ -> 2 H+ + 2 NADPH + 7alpha-hydroxycholest-4-en-3-one | mitochondria | 1.1.1.50 | - | 11454857 Closed in the default model.
Formation of 7-Ketolithocholate | H+ + NADPH + O2 + Chenodeoxycholate -> 2 H2O + NADP+ + 7-Ketolithocholate | cytosol | - | - | 11344576, 6631218
Formation of Ursodeoxycholate | H+ + NADPH + 7-Ketolithocholate -> NADP+ + ursodeoxycholate | cytosol | - | - | 11344576, 6631218
Formation of Ursodeoxycholyl Coa | ATP + CoA + ursodeoxycholate -> AMP + PPi + Ursodeoxycholyl Coenzyme A | cytosol | - | - | 11344576, 6631218
Ursodeoxycholic acid sulfotransferase | PAPS + ursodeoxycholate -> H+ + PAP + Ursodeoxycholic acid 3-sulfate | cytosol | 2.8.2.14 | SULT2A1 | 16949895, 19131563, 25210150
MAR10128 | ATP + CoA + ursodeoxycholate -> AMP + PPi + ursodeoxycholoyl-CoA | cytosol | - | - | -
MAR10129 | H2O + ursodeoxycholoyl-CoA -> CoA + H+ + ursodeoxycholate | cytosol | - | - | - Closed in the default model.
3-dehydro-chenodehydroxycholic acid formation | H+ + NADPH + O2 + Chenodeoxycholate -> 2 H2O + NADP+ + 3-Dehydrochenodeoxychollyc acid; 7oxo-3alpha-hydroxy-5beta-cholan-24-oic acid | cytosol | 1.14.13.97 | CYP3A4 | 15708356, 17263554 Closed in the default model.
UDP-Glucuronosyltransferase (UGT) (cholic acid) | cholate + UDP-glucuronate -> UDP + Cholic acid-24glucuronide, CA-24G | endoplasmic reticulum | 2.4.1.17 | UGT2A1 | 10529008, 8244999, 21995321, 23756265 Closed in the default model.
UDP-Glucuronosyltransferase (UGT) cytosolic (chenodeoxycholic acid) | UDP-glucuronate + Chenodeoxycholate -> UDP + Chenodeoxycholic acid-24glucuronide, CDCA-24G | cytosol | 2.4.1.17 | UGT2A3 or UGT2A1 or UGT1A3 | 17058234, 23756265, 25210150 Closed in the default model.
UDP-Glucuronosyltransferase (UGT) (chenodeoxycholic acid) | UDP-glucuronate + Chenodeoxycholate -> UDP + Chenodeoxycholic acid-24glucuronide, CDCA-24G | endoplasmic reticulum | 2.4.1.17 | UGT2A3 or UGT2A1 or UGT1A3 | 17058234, 23756265, 25210150 Closed in the default model.
UDP-Glucuronosyltransferase (UGT) cytosolic (chenodeoxycholic acid) | UDP-glucuronate + Chenodeoxycholate -> UDP + Chenodeoxycholic acid-3glucuronide, CDCA-3G | cytosol | 2.4.1.17 | UGT2A3 or UGT2B7 or UGT2A1 | 17058234, 23756265, 25210150, 16749861, 10529008 Closed in the default model.
UDP-Glucuronosyltransferase (UGT) ER (chenodeoxycholic acid) | UDP-glucuronate + Chenodeoxycholate -> UDP + Chenodeoxycholic acid-3glucuronide, CDCA-3G | endoplasmic reticulum | 2.4.1.17 | UGT2A3 or UGT2B7 or UGT2A1 | 17058234, 23756265, 25210150, 16749861, 10529008 Closed in the default model.
Chenodeoxycholic acid 6alpha-hydroxylase | H+ + NADPH + O2 + Chenodeoxycholate -> H2O + NADP+ + Hyocholic acid; gamma-Muricholate | cytosol | 1.14.13.97 | CYP3A4 | 10216279, 17263554 Closed in the default model.
UDP-Glucuronosyltransferase (UGT) cytosolic (hyocholic acid) | UDP-glucuronate + Hyocholic acid; gamma-Muricholate -> UDP + Hyocholic acid-24glucuronide, HCA-24G | cytosol | 2.4.1.17 | UGT2A3 or UGT2B7 or UGT2A1 | 10529008, 8244999, 21995321, 23756265 Closed in the default model.
UDP-Glucuronosyltransferase (UGT) cytosolic (hyocholic acid) | UDP-glucuronate + Hyocholic acid; gamma-Muricholate -> UDP + Hyocholic acid-6glucuronide, HCA-6G | cytosol | 2.4.1.17 | UGT2B4 or UGT2B7 | 10529008, 8244999, 23756265 Closed in the default model.
UDP-Glucuronosyltransferase (UGT) (hyocholic acid) | UDP-glucuronate + Hyocholic acid; gamma-Muricholate -> UDP + Hyocholic acid-24glucuronide, HCA-24G | endoplasmic reticulum | 2.4.1.17 | UGT2A3 or UGT2B7 or UGT2A1 | 10529008, 8244999, 21995321, 23756265 Closed in the default model.
UDP-Glucuronosyltransferase (UGT) ER (hyocholic acid) | UDP-glucuronate + Hyocholic acid; gamma-Muricholate -> UDP + Hyocholic acid-6glucuronide, HCA-6G | endoplasmic reticulum | 2.4.1.17 | UGT2B4 or UGT2B7 | 10529008, 8244999, 23756265 Closed in the default model.
UDP-Glucuronosyltransferase (UGT) (hyodeoxycholic acid) | UDP-glucuronate + hyodeoxycholate -> H+ + UDP + Hyodeoxycholic acid-24glucuronide, HDCA-24G | endoplasmic reticulum | 2.4.1.17 | UGT2A3 or UGT2A1 or UGT1A3 | 10529008, 8244999, 21995321, 23756265 Closed in the default model.
UDP-Glucuronosyltransferase (UGT) ER (hyodeoxycholic acid) | UDP-glucuronate + hyodeoxycholate -> H+ + UDP + Hyodeoxycholic acid-6glucuronide, HDCA-6G | endoplasmic reticulum | 2.4.1.17 | UGT2A3 or UGT2B4 or UGT2B7 or UGT2A1 | 10529008, 8244999, 23756265 Closed in the default model.
UDP-Glucuronosyltransferase (UGT) ER (lithocholic acid) | lithocholate + UDP-glucuronate -> UDP + Lithocholic acid-24glucuronide, CDCA-24G | endoplasmic reticulum | 2.4.1.17 | UGT2A3 or UGT2B7 or UGT2A1 or UGT1A3 | 17058234, 23756265, 25210150 Closed in the default model.
UDP-Glucuronosyltransferase (UGT) ER (lithocholic acid) | lithocholate + UDP-glucuronate -> UDP + Lithocholic acid-3glucuronide, CDCA-3G | endoplasmic reticulum | 2.4.1.17 | UGT2A3 or UGT2B7 or UGT2A1 | 17058234, 23756265, 25210150, 16749861, 10529008, 21995321 Closed in the default model.
Taurodeoxycholic acid sulfotransferase | PAPS + taurodeoxycholate -> H+ + PAP + Taurodeoxycholic acid 3-sulfate | cytosol | 2.8.2.14 | SULT2A1 | 16949895, 19131563, 25210150 Closed in the default model.
MAR10080 | ATP + CoA + alpha-muricholic acid -> AMP + PPi + alpha-muricholoyl-CoA | cytosol | - | - | 17404808, 19498215 Closed in the default model.
MAR10092 | H2O + alpha-muricholoyl-CoA -> CoA + H+ + alpha-muricholic acid | cytosol | - | - | 12810727, 6884990 Closed in the default model.
MAR10094 | ATP + CoA + beta-muricholic acid -> AMP + PPi + beta-muricholoyl-CoA | cytosol | 6.2.1.7 | - | 12810727, 6884990 Closed in the default model.
MAR10095 | H2O + beta-muricholoyl-CoA -> CoA + H+ + beta-muricholic acid | cytosol | - | - | 12810727, 6884990 Closed in the default model.
MAR10097 | ATP + CoA + omega-muricholic acid -> AMP + PPi + omega-muricholoyl-CoA | cytosol | 6.2.1.7 | - | 12810727, 6884990
MAR10098 | H2O + omega-muricholoyl-CoA -> CoA + H+ + omega-muricholic acid | cytosol | - | - | 12810727, 6884990 Closed in the default model.
MAR10105 | ATP + CoA + hyocholic acid -> AMP + PPi + hyocholoyl-CoA | cytosol | 6.2.1.7 | - | 12810727, 6884990
MAR10106 | H2O + hyocholoyl-CoA -> CoA + H+ + hyocholic acid | cytosol | - | - | 12810727, 6884990 Closed in the default model.
MAR10111 | ATP + CoA + dehydrocholic acid -> AMP + PPi + dehydrocholoyl-CoA | cytosol | 6.2.1.7 | - | 12810727, 6884990
MAR10112 | H2O + dehydrocholoyl-CoA -> CoA + H+ + dehydrocholic acid | cytosol | - | - | 12810727, 6884990 Closed in the default model.

Subsystem: Bile acid biosynthesis